A KEGG organism pathway
Organism: Eremothecium gossypii (Eukaryotes > Fungi > Ascomycetes > Saccharomycetes)
Genes are placed on KEGG's reference pathway by orthology. The organism may not use every step.

[Reaction sequence 1]
1. Acetyl-[acyl-carrier protein] + Malonyl-[acyl-carrier protein] => Acetoacetyl-[acp]. Acetyl-[acyl-carrier protein] + Malonyl-[acyl-carrier protein] <=> Acetoacetyl-[acp] + CO2 + Acyl-carrier protein (R04355, EC 2.3.1.179, 2.3.1.86). Catalysed by fatty acid synthase subunit alpha, fungi type: AGOS_AFL138W; 3-oxoacyl-[acyl-carrier-protein] synthase II: AGOS_ADL072C.
2. Acetoacetyl-[acp] => (3R)-3-Hydroxybutanoyl-[acyl-carrier protein]. (3R)-3-Hydroxybutanoyl-[acyl-carrier protein] + NADP+ <=> Acetoacetyl-[acp] + NADPH + H+ (R04533, EC 1.1.1.100, 2.3.1.86). Catalysed by 3-oxoacyl-[acyl-carrier protein] reductase: AGOS_ABR076C; fatty acid synthase subunit alpha, fungi type: AGOS_AFL138W.
3. (3R)-3-Hydroxybutanoyl-[acyl-carrier protein] => But-2-enoyl-[acyl-carrier protein]. (3R)-3-Hydroxybutanoyl-[acyl-carrier protein] <=> But-2-enoyl-[acyl-carrier protein] + H2O (R04428, EC 2.3.1.86, 4.2.1.-). Catalysed by fatty acid synthase subunit beta, fungi type: AGOS_AER085C; 3-hydroxyacyl-thioester dehydratase, fungi type: AGOS_AAL038W.
4. But-2-enoyl-[acyl-carrier protein] => Butyryl-[acp]. Butyryl-[acp] + NADP+ <=> But-2-enoyl-[acyl-carrier protein] + NADPH + H+ (R04430, EC 2.3.1.86, 1.3.1.-). Catalysed by fatty acid synthase subunit beta, fungi type: AGOS_AER085C; mitochondrial enoyl-[acyl-carrier protein] reductase / trans-2-enoyl-CoA reductase: AGOS_AEL081W.
5. Butyryl-[acp] + Malonyl-[acyl-carrier protein] => 3-Oxohexanoyl-[acp]. Butyryl-[acp] + Malonyl-[acyl-carrier protein] <=> 3-Oxohexanoyl-[acp] + CO2 + Acyl-carrier protein (R04952, EC 2.3.1.179, 2.3.1.86). Catalysed by fatty acid synthase subunit alpha, fungi type: AGOS_AFL138W; 3-oxoacyl-[acyl-carrier-protein] synthase II: AGOS_ADL072C.
6. 3-Oxohexanoyl-[acp] => (3R)-3-Hydroxyhexanoyl-[acyl-carrier protein]. (3R)-3-Hydroxyhexanoyl-[acyl-carrier protein] + NADP+ <=> 3-Oxohexanoyl-[acp] + NADPH + H+ (R04953, EC 1.1.1.100, 2.3.1.86). Catalysed by 3-oxoacyl-[acyl-carrier protein] reductase: AGOS_ABR076C; fatty acid synthase subunit alpha, fungi type: AGOS_AFL138W.
7. (3R)-3-Hydroxyhexanoyl-[acyl-carrier protein] => trans-Hex-2-enoyl-[acp]. (3R)-3-Hydroxyhexanoyl-[acyl-carrier protein] <=> trans-Hex-2-enoyl-[acp] + H2O (R04954, EC 2.3.1.86, 4.2.1.-). Catalysed by fatty acid synthase subunit beta, fungi type: AGOS_AER085C; 3-hydroxyacyl-thioester dehydratase, fungi type: AGOS_AAL038W.
8. trans-Hex-2-enoyl-[acp] => Hexanoyl-[acp]. Hexanoyl-[acp] + NADP+ <=> trans-Hex-2-enoyl-[acp] + NADPH + H+ (R04956, EC 2.3.1.86, 1.3.1.-). Catalysed by fatty acid synthase subunit beta, fungi type: AGOS_AER085C; mitochondrial enoyl-[acyl-carrier protein] reductase / trans-2-enoyl-CoA reductase: AGOS_AEL081W.
9. Hexanoyl-[acp] + Malonyl-[acyl-carrier protein] => 3-Oxooctanoyl-[acp]. Hexanoyl-[acp] + Malonyl-[acyl-carrier protein] <=> 3-Oxooctanoyl-[acp] + CO2 + Acyl-carrier protein (R04957, EC 2.3.1.179, 2.3.1.86). Catalysed by fatty acid synthase subunit alpha, fungi type: AGOS_AFL138W; 3-oxoacyl-[acyl-carrier-protein] synthase II: AGOS_ADL072C.
10. 3-Oxooctanoyl-[acp] => (3R)-3-Hydroxyoctanoyl-[acyl-carrier protein]. (3R)-3-Hydroxyoctanoyl-[acyl-carrier protein] + NADP+ <=> 3-Oxooctanoyl-[acp] + NADPH + H+ (R04536, EC 1.1.1.100, 2.3.1.86). Catalysed by 3-oxoacyl-[acyl-carrier protein] reductase: AGOS_ABR076C; fatty acid synthase subunit alpha, fungi type: AGOS_AFL138W.
11. (3R)-3-Hydroxyoctanoyl-[acyl-carrier protein] => trans-Oct-2-enoyl-[acp]. (3R)-3-Hydroxyoctanoyl-[acyl-carrier protein] <=> trans-Oct-2-enoyl-[acp] + H2O (R04537, EC 2.3.1.86, 4.2.1.-). Catalysed by fatty acid synthase subunit beta, fungi type: AGOS_AER085C; 3-hydroxyacyl-thioester dehydratase, fungi type: AGOS_AAL038W.
12. trans-Oct-2-enoyl-[acp] => Octanoyl-[acp]. Octanoyl-[acp] + NADP+ <=> trans-Oct-2-enoyl-[acp] + NADPH + H+ (R04959, EC 2.3.1.86, 1.3.1.-). Catalysed by fatty acid synthase subunit beta, fungi type: AGOS_AER085C; mitochondrial enoyl-[acyl-carrier protein] reductase / trans-2-enoyl-CoA reductase: AGOS_AEL081W.
13. Octanoyl-[acp] + Malonyl-[acyl-carrier protein] => 3-Oxodecanoyl-[acp]. Octanoyl-[acp] + Malonyl-[acyl-carrier protein] <=> 3-Oxodecanoyl-[acp] + CO2 + Acyl-carrier protein (R04960, EC 2.3.1.179, 2.3.1.86). Catalysed by fatty acid synthase subunit alpha, fungi type: AGOS_AFL138W; 3-oxoacyl-[acyl-carrier-protein] synthase II: AGOS_ADL072C.
14. 3-Oxodecanoyl-[acp] => (3R)-3-Hydroxydecanoyl-[acyl-carrier protein]. (3R)-3-Hydroxydecanoyl-[acyl-carrier protein] + NADP+ <=> 3-Oxodecanoyl-[acp] + NADPH (R04534, EC 1.1.1.100, 2.3.1.86). Catalysed by 3-oxoacyl-[acyl-carrier protein] reductase: AGOS_ABR076C; fatty acid synthase subunit alpha, fungi type: AGOS_AFL138W.
15. (3R)-3-Hydroxydecanoyl-[acyl-carrier protein] => trans-Dec-2-enoyl-[acp]. (3R)-3-Hydroxydecanoyl-[acyl-carrier protein] <=> trans-Dec-2-enoyl-[acp] + H2O (R04535, EC 2.3.1.86, 4.2.1.-). Catalysed by fatty acid synthase subunit beta, fungi type: AGOS_AER085C; 3-hydroxyacyl-thioester dehydratase, fungi type: AGOS_AAL038W.
16. trans-Dec-2-enoyl-[acp] => Decanoyl-[acp]. Decanoyl-[acp] + NADP+ <=> trans-Dec-2-enoyl-[acp] + NADPH + H+ (R04962, EC 2.3.1.86, 1.3.1.-). Catalysed by fatty acid synthase subunit beta, fungi type: AGOS_AER085C; mitochondrial enoyl-[acyl-carrier protein] reductase / trans-2-enoyl-CoA reductase: AGOS_AEL081W.
17. Decanoyl-[acp] + Malonyl-[acyl-carrier protein] => 3-Oxododecanoyl-[acp]. Decanoyl-[acp] + Malonyl-[acyl-carrier protein] <=> 3-Oxododecanoyl-[acp] + CO2 + Acyl-carrier protein (R04963, EC 2.3.1.179, 2.3.1.86). Catalysed by fatty acid synthase subunit alpha, fungi type: AGOS_AFL138W; 3-oxoacyl-[acyl-carrier-protein] synthase II: AGOS_ADL072C.
18. 3-Oxododecanoyl-[acp] => (3R)-3-Hydroxydodecanoyl-[acyl-carrier protein]. (3R)-3-Hydroxydodecanoyl-[acyl-carrier protein] + NADP+ <=> 3-Oxododecanoyl-[acp] + NADPH + H+ (R04964, EC 1.1.1.100, 2.3.1.86). Catalysed by 3-oxoacyl-[acyl-carrier protein] reductase: AGOS_ABR076C; fatty acid synthase subunit alpha, fungi type: AGOS_AFL138W.
19. (3R)-3-Hydroxydodecanoyl-[acyl-carrier protein] => trans-Dodec-2-enoyl-[acp]. (3R)-3-Hydroxydodecanoyl-[acyl-carrier protein] <=> trans-Dodec-2-enoyl-[acp] + H2O (R04965, EC 2.3.1.86, 4.2.1.-). Catalysed by fatty acid synthase subunit beta, fungi type: AGOS_AER085C; 3-hydroxyacyl-thioester dehydratase, fungi type: AGOS_AAL038W.
20. trans-Dodec-2-enoyl-[acp] => Dodecanoyl-[acyl-carrier protein]. Dodecanoyl-[acyl-carrier protein] + NADP+ <=> trans-Dodec-2-enoyl-[acp] + NADPH + H+ (R04725, EC 2.3.1.86, 1.3.1.-). Catalysed by fatty acid synthase subunit beta, fungi type: AGOS_AER085C; mitochondrial enoyl-[acyl-carrier protein] reductase / trans-2-enoyl-CoA reductase: AGOS_AEL081W.
21. Dodecanoyl-[acyl-carrier protein] + Malonyl-[acyl-carrier protein] => 3-Oxotetradecanoyl-[acp]. Dodecanoyl-[acyl-carrier protein] + Malonyl-[acyl-carrier protein] <=> 3-Oxotetradecanoyl-[acp] + CO2 + Acyl-carrier protein (R04726, EC 2.3.1.179, 2.3.1.86). Catalysed by fatty acid synthase subunit alpha, fungi type: AGOS_AFL138W; 3-oxoacyl-[acyl-carrier-protein] synthase II: AGOS_ADL072C.
22. 3-Oxotetradecanoyl-[acp] => (3R)-3-Hydroxytetradecanoyl-[acyl-carrier protein]. (3R)-3-Hydroxytetradecanoyl-[acyl-carrier protein] + NADP+ <=> 3-Oxotetradecanoyl-[acp] + NADPH + H+ (R04566, EC 1.1.1.100, 2.3.1.86). Catalysed by 3-oxoacyl-[acyl-carrier protein] reductase: AGOS_ABR076C; fatty acid synthase subunit alpha, fungi type: AGOS_AFL138W.
23. (3R)-3-Hydroxytetradecanoyl-[acyl-carrier protein] => trans-Tetradec-2-enoyl-[acp]. (3R)-3-Hydroxytetradecanoyl-[acyl-carrier protein] <=> trans-Tetradec-2-enoyl-[acp] + H2O (R04568, EC 2.3.1.86, 4.2.1.-). Catalysed by fatty acid synthase subunit beta, fungi type: AGOS_AER085C; 3-hydroxyacyl-thioester dehydratase, fungi type: AGOS_AAL038W.
24. trans-Tetradec-2-enoyl-[acp] => Tetradecanoyl-[acp]. Tetradecanoyl-[acp] + NADP+ <=> trans-Tetradec-2-enoyl-[acp] + NADPH + H+ (R04967, EC 2.3.1.86, 1.3.1.-). Catalysed by fatty acid synthase subunit beta, fungi type: AGOS_AER085C; mitochondrial enoyl-[acyl-carrier protein] reductase / trans-2-enoyl-CoA reductase: AGOS_AEL081W.
25. Tetradecanoyl-[acp] + Malonyl-[acyl-carrier protein] => 3-Oxohexadecanoyl-[acp]. Tetradecanoyl-[acp] + Malonyl-[acyl-carrier protein] <=> 3-Oxohexadecanoyl-[acp] + CO2 + Acyl-carrier protein (R04968, EC 2.3.1.179, 2.3.1.86). Catalysed by fatty acid synthase subunit alpha, fungi type: AGOS_AFL138W; 3-oxoacyl-[acyl-carrier-protein] synthase II: AGOS_ADL072C.
26. 3-Oxohexadecanoyl-[acp] => (3R)-3-Hydroxypalmitoyl-[acyl-carrier protein]. (3R)-3-Hydroxypalmitoyl-[acyl-carrier protein] + NADP+ <=> 3-Oxohexadecanoyl-[acp] + NADPH + H+ (R04543, EC 1.1.1.100, 2.3.1.86). Catalysed by 3-oxoacyl-[acyl-carrier protein] reductase: AGOS_ABR076C; fatty acid synthase subunit alpha, fungi type: AGOS_AFL138W.
27. (3R)-3-Hydroxypalmitoyl-[acyl-carrier protein] => trans-Hexadec-2-enoyl-[acp]. (3R)-3-Hydroxypalmitoyl-[acyl-carrier protein] <=> trans-Hexadec-2-enoyl-[acp] + H2O (R04544, EC 2.3.1.86, 4.2.1.-). Catalysed by fatty acid synthase subunit beta, fungi type: AGOS_AER085C; 3-hydroxyacyl-thioester dehydratase, fungi type: AGOS_AAL038W.
28. trans-Hexadec-2-enoyl-[acp] => Hexadecanoyl-[acp]. Hexadecanoyl-[acp] + NADP+ <=> trans-Hexadec-2-enoyl-[acp] + NADPH + H+ (R04970, EC 2.3.1.86, 1.3.1.-). Catalysed by fatty acid synthase subunit beta, fungi type: AGOS_AER085C; mitochondrial enoyl-[acyl-carrier protein] reductase / trans-2-enoyl-CoA reductase: AGOS_AEL081W.

[Reaction sequence 2]
1. Acetyl-CoA => Malonyl-CoA. ATP + Acetyl-CoA + HCO3- <=> ADP + Orthophosphate + Malonyl-CoA (R00742, EC 6.4.1.2). Catalysed by acetyl-CoA carboxylase / biotin carboxylase 1: AGOS_AAR071W.
2. Malonyl-CoA => Malonyl-[acyl-carrier protein]. Malonyl-CoA + Acyl-carrier protein <=> CoA + Malonyl-[acyl-carrier protein] (R01626, EC 2.3.1.39, 2.3.1.86). Catalysed by [acyl-carrier-protein] S-malonyltransferase: AGOS_ACR108C; fatty acid synthase subunit beta, fungi type: AGOS_AER085C.
3. From the substrate of step 1: Acetyl-CoA => Acetyl-[acyl-carrier protein]. Acetyl-CoA + Acyl-carrier protein <=> CoA + Acetyl-[acyl-carrier protein] (R01624, EC 2.3.1.86). Catalysed by fatty acid synthase subunit beta, fungi type: AGOS_AER085C.
4. Acetyl-[acyl-carrier protein] + Malonyl-[acyl-carrier protein] => Acetoacetyl-[acp]. Reaction R04355 (AGOS_AFL138W, AGOS_ADL072C), as in step 1 of reaction sequence 1.

[Reaction sequence 3 (genes listed for only part of it)]
1. Palmitoyl-CoA => trans-Hexadec-2-enoyl-CoA. Palmitoyl-CoA + FAD <=> trans-Hexadec-2-enoyl-CoA + FADH2 (R01279, EC 1.3.3.6, 1.3.8.7). Catalysed by acyl-CoA oxidase: AGOS_AER358C; acyl-CoA dehydrogenase: AGOS_AFL213W.
2. trans-Hexadec-2-enoyl-CoA <=> (S)-3-Hydroxyhexadecanoyl-CoA. Reaction R04738. No gene is listed for this step.
3. (S)-3-Hydroxyhexadecanoyl-CoA <=> 3-Oxopalmitoyl-CoA. Reaction R04737. No gene is listed for this step.
4. 3-Oxopalmitoyl-CoA <=> Tetradecanoyl-CoA + Acetyl-CoA. Tetradecanoyl-CoA + Acetyl-CoA <=> CoA + 3-Oxopalmitoyl-CoA (R03991, EC 2.3.1.16). Catalysed by acetyl-CoA acyltransferase 1: AGOS_AFR302W.
5. Tetradecanoyl-CoA => trans-Tetradec-2-enoyl-CoA. Tetradecanoyl-CoA + FAD <=> trans-Tetradec-2-enoyl-CoA + FADH2 (R03990, EC 1.3.3.6, 1.3.8.7). Catalysed by acyl-CoA oxidase: AGOS_AER358C; acyl-CoA dehydrogenase: AGOS_AFL213W.
6. trans-Tetradec-2-enoyl-CoA <=> (S)-3-Hydroxytetradecanoyl-CoA. Reaction R04740. No gene is listed for this step.
7. (S)-3-Hydroxytetradecanoyl-CoA <=> 3-Oxotetradecanoyl-CoA. Reaction R04739. No gene is listed for this step.
8. 3-Oxotetradecanoyl-CoA <=> Lauroyl-CoA + Acetyl-CoA. Lauroyl-CoA + Acetyl-CoA <=> CoA + 3-Oxotetradecanoyl-CoA (R03858, EC 2.3.1.16). Catalysed by acetyl-CoA acyltransferase 1: AGOS_AFR302W.
9. Lauroyl-CoA => 2-trans-Dodecenoyl-CoA. Lauroyl-CoA + FAD <=> 2-trans-Dodecenoyl-CoA + FADH2 (R03857, EC 1.3.3.6, 1.3.8.7). Catalysed by acyl-CoA oxidase: AGOS_AER358C; acyl-CoA dehydrogenase: AGOS_AFL213W.
10. 2-trans-Dodecenoyl-CoA <=> (S)-3-Hydroxydodecanoyl-CoA. Reaction R04170. No gene is listed for this step.
11. (S)-3-Hydroxydodecanoyl-CoA <=> 3-Oxododecanoyl-CoA. Reaction R04741. No gene is listed for this step.
12. 3-Oxododecanoyl-CoA <=> Decanoyl-CoA + Acetyl-CoA. Decanoyl-CoA + Acetyl-CoA <=> CoA + 3-Oxododecanoyl-CoA (R04742, EC 2.3.1.16). Catalysed by acetyl-CoA acyltransferase 1: AGOS_AFR302W.
13. Decanoyl-CoA => trans-Dec-2-enoyl-CoA. Decanoyl-CoA + FAD <=> trans-Dec-2-enoyl-CoA + FADH2 (R04754, EC 1.3.3.6, 1.3.8.7). Catalysed by acyl-CoA oxidase: AGOS_AER358C; acyl-CoA dehydrogenase: AGOS_AFL213W.
14. trans-Dec-2-enoyl-CoA <=> (S)-Hydroxydecanoyl-CoA. Reaction R04744. No gene is listed for this step.
15. (S)-Hydroxydecanoyl-CoA <=> 3-Oxodecanoyl-CoA. Reaction R04743. No gene is listed for this step.
16. 3-Oxodecanoyl-CoA <=> Octanoyl-CoA + Acetyl-CoA. Octanoyl-CoA + Acetyl-CoA <=> CoA + 3-Oxodecanoyl-CoA (R03778, EC 2.3.1.16). Catalysed by acetyl-CoA acyltransferase 1: AGOS_AFR302W.
17. Octanoyl-CoA => trans-Oct-2-enoyl-CoA. Octanoyl-CoA + FAD <=> trans-Oct-2-enoyl-CoA + FADH2 (R03777, EC 1.3.3.6, 1.3.8.7). Catalysed by acyl-CoA oxidase: AGOS_AER358C; acyl-CoA dehydrogenase: AGOS_AFL213W.
18. trans-Oct-2-enoyl-CoA <=> (S)-3-Hydroxyoctanoyl-CoA. Reaction R04746. No gene is listed for this step.
19. (S)-3-Hydroxyoctanoyl-CoA <=> 3-Oxooctanoyl-CoA. Reaction R04745. No gene is listed for this step.
20. 3-Oxooctanoyl-CoA <=> Hexanoyl-CoA + Acetyl-CoA. Hexanoyl-CoA + Acetyl-CoA <=> CoA + 3-Oxooctanoyl-CoA (R04747, EC 2.3.1.16). Catalysed by acetyl-CoA acyltransferase 1: AGOS_AFR302W.
21. Hexanoyl-CoA => trans-Hex-2-enoyl-CoA. Hexanoyl-CoA + FAD <=> trans-Hex-2-enoyl-CoA + FADH2 (R04751, EC 1.3.3.6, 1.3.8.7). Catalysed by acyl-CoA oxidase: AGOS_AER358C; acyl-CoA dehydrogenase: AGOS_AFL213W.
22. trans-Hex-2-enoyl-CoA <=> (S)-Hydroxyhexanoyl-CoA. Reaction R04749. No gene is listed for this step.
23. (S)-Hydroxyhexanoyl-CoA <=> 3-Oxohexanoyl-CoA. Reaction R04748. No gene is listed for this step.
24. 3-Oxohexanoyl-CoA <=> Butanoyl-CoA + Acetyl-CoA. Acetyl-CoA + Butanoyl-CoA <=> CoA + 3-Oxohexanoyl-CoA (R01177, EC 2.3.1.16, 2.3.1.9). Catalysed by acetyl-CoA C-acetyltransferase: AGOS_ADR165C; acetyl-CoA acyltransferase 1: AGOS_AFR302W.
25. Butanoyl-CoA <=> Crotonoyl-CoA. Butanoyl-CoA + FAD <=> FADH2 + Crotonoyl-CoA (R01175, EC 1.3.3.6, 1.3.8.7). Catalysed by acyl-CoA oxidase: AGOS_AER358C; acyl-CoA dehydrogenase: AGOS_AFL213W.
26. Crotonoyl-CoA <=> (S)-3-Hydroxybutanoyl-CoA. Reaction R03026. No gene is listed for this step.
27. (S)-3-Hydroxybutanoyl-CoA <=> Acetoacetyl-CoA. Reaction R01975. No gene is listed for this step.
28. Acetoacetyl-CoA <=> Acetyl-CoA. 2 Acetyl-CoA <=> CoA + Acetoacetyl-CoA (R00238, EC 2.3.1.16, 2.3.1.9). Catalysed by acetyl-CoA C-acetyltransferase: AGOS_ADR165C; acetyl-CoA acyltransferase 1: AGOS_AFR302W.

[Reaction sequence 4 (genes listed for only part of it)]
1. (6Z,9Z,12Z,15Z,18Z,21Z)-Tetracosahexaenoyl-CoA => (2E,6Z,9Z,12Z,15Z,18Z,21Z)-Tetracosaheptaenoyl-CoA. (6Z,9Z,12Z,15Z,18Z,21Z)-Tetracosahexaenoyl-CoA + Oxygen <=> (2E,6Z,9Z,12Z,15Z,18Z,21Z)-Tetracosaheptaenoyl-CoA + Hydrogen peroxide (R07934, EC 1.3.3.6). Catalysed by acyl-CoA oxidase: AGOS_AER358C.
2. (2E,6Z,9Z,12Z,15Z,18Z,21Z)-Tetracosaheptaenoyl-CoA => (3R,6Z,9Z,12Z,15Z,18Z,21Z)-3-Hydroxytetracosahexaenoyl-CoA. Reaction R07935. No gene is listed for this step.
3. (3R,6Z,9Z,12Z,15Z,18Z,21Z)-3-Hydroxytetracosahexaenoyl-CoA => (6Z,9Z,12Z,15Z,18Z,21Z)-3-Oxotetracosahexaenoyl-CoA. Reaction R07936. No gene is listed for this step.
4. (6Z,9Z,12Z,15Z,18Z,21Z)-3-Oxotetracosahexaenoyl-CoA => (4Z,7Z,10Z,13Z,16Z,19Z)-Docosahexaenoyl-CoA. (4Z,7Z,10Z,13Z,16Z,19Z)-Docosahexaenoyl-CoA + Acetyl-CoA <=> CoA + (6Z,9Z,12Z,15Z,18Z,21Z)-3-Oxotetracosahexaenoyl-CoA (R07937, EC 2.3.1.16). Catalysed by acetyl-CoA acyltransferase 1: AGOS_AFR302W.
5. New starting compound: (6Z,9Z,12Z,15Z,18Z)-Tetracosapentaenoyl-CoA => (2E,6Z,9Z,12Z,15Z,18Z)-Tetracosahexaenoyl-CoA. (6Z,9Z,12Z,15Z,18Z)-Tetracosapentaenoyl-CoA + Oxygen <=> (2E,6Z,9Z,12Z,15Z,18Z)-Tetracosahexaenoyl-CoA + Hydrogen peroxide (R07950, EC 1.3.3.6). Catalysed by acyl-CoA oxidase: AGOS_AER358C.
6. (2E,6Z,9Z,12Z,15Z,18Z)-Tetracosahexaenoyl-CoA => (3R,6Z,9Z,12Z,15Z,18Z)-3-Hydroxytetracosapentaenoyl-CoA. Reaction R07951. No gene is listed for this step.
7. (3R,6Z,9Z,12Z,15Z,18Z)-3-Hydroxytetracosapentaenoyl-CoA => (6Z,9Z,12Z,15Z,18Z)-3-Oxotetracosapentaenoyl-CoA. Reaction R07952. No gene is listed for this step.
8. (6Z,9Z,12Z,15Z,18Z)-3-Oxotetracosapentaenoyl-CoA => (4Z,7Z,10Z,13Z,16Z)-Docosapentaenoyl-CoA. (4Z,7Z,10Z,13Z,16Z)-Docosapentaenoyl-CoA + Acetyl-CoA <=> CoA + (6Z,9Z,12Z,15Z,18Z)-3-Oxotetracosapentaenoyl-CoA (R07953, EC 2.3.1.16). Catalysed by acetyl-CoA acyltransferase 1: AGOS_AFR302W.

[Further reactions]
* trans-Hex-2-enoyl-CoA => Hexanoyl-CoA. trans-Hex-2-enoyl-CoA + NADPH + H+ <=> Hexanoyl-CoA + NADP+ (R06985, EC 1.3.1.38). Catalysed by mitochondrial enoyl-[acyl-carrier protein] reductase / trans-2-enoyl-CoA reductase: AGOS_AEL081W.
* trans-Oct-2-enoyl-CoA => Octanoyl-CoA. Octanoyl-CoA + NADP+ <=> trans-Oct-2-enoyl-CoA + NADPH + H+ (R03776, EC 1.3.1.38). Catalysed by mitochondrial enoyl-[acyl-carrier protein] reductase / trans-2-enoyl-CoA reductase: AGOS_AEL081W.
* trans-Dec-2-enoyl-CoA => Decanoyl-CoA. Decanoyl-CoA + NADP+ <=> trans-Dec-2-enoyl-CoA + NADPH + H+ (R04753, EC 1.3.1.38). Catalysed by mitochondrial enoyl-[acyl-carrier protein] reductase / trans-2-enoyl-CoA reductase: AGOS_AEL081W.
* 2-trans-Dodecenoyl-CoA => Lauroyl-CoA. Lauroyl-CoA + NADP+ <=> 2-trans-Dodecenoyl-CoA + NADPH + H+ (R03856, EC 1.3.1.38). Catalysed by mitochondrial enoyl-[acyl-carrier protein] reductase / trans-2-enoyl-CoA reductase: AGOS_AEL081W.
* trans-Tetradec-2-enoyl-CoA => Tetradecanoyl-CoA. Tetradecanoyl-CoA + NADP+ <=> trans-Tetradec-2-enoyl-CoA + NADPH + H+ (R03989, EC 1.3.1.38). Catalysed by mitochondrial enoyl-[acyl-carrier protein] reductase / trans-2-enoyl-CoA reductase: AGOS_AEL081W.
* trans-Hexadec-2-enoyl-CoA => Palmitoyl-CoA. Palmitoyl-CoA + NADP+ <=> trans-Hexadec-2-enoyl-CoA + NADPH + H+ (R01278, EC 1.3.1.38). Catalysed by mitochondrial enoyl-[acyl-carrier protein] reductase / trans-2-enoyl-CoA reductase: AGOS_AEL081W.
* Hexadecanoic acid => Palmitoyl-CoA. ATP + Hexadecanoic acid + CoA <=> AMP + Palmitoyl-CoA + Diphosphate (R01280, EC 6.2.1.3). Catalysed by long-chain-fatty-acid---CoA ligase: AGOS_ABL018C, AGOS_ADR052W.
* Hexadecanoyl-[acp] => 3-Oxostearoyl-[acp]. Hexadecanoyl-[acp] + Malonyl-[acyl-carrier protein] <=> 3-Oxostearoyl-[acp] + Acyl-carrier protein + CO2 (R07762, EC 2.3.1.179, 2.3.1.199). Catalysed by 3-oxoacyl-[acyl-carrier-protein] synthase II: AGOS_ADL072C; fatty acid elongase 2: AGOS_AFR624W; fatty acid elongase 3: AGOS_AFR586W.
* 3-Oxostearoyl-[acp] => (3R)-3-Hydroxyoctadecanoyl-[acyl-carrier protein]. 3-Oxostearoyl-[acp] + NADPH + H+ <=> (3R)-3-Hydroxyoctadecanoyl-[acyl-carrier protein] + NADP+ (R07763, EC 1.1.1.100). Catalysed by 3-oxoacyl-[acyl-carrier protein] reductase: AGOS_ABR076C.
* Hexadecanoyl-[acp] => Palmitoyl-CoA. Hexadecanoyl-[acp] + CoA <=> Palmitoyl-CoA + Acyl-carrier protein (R10700, EC 2.3.1.86). Catalysed by fatty acid synthase subunit beta, fungi type: AGOS_AER085C.
* Palmitoyl-CoA => 3-Oxostearoyl-CoA. Malonyl-CoA + Palmitoyl-CoA <=> 3-Oxostearoyl-CoA + CoA + CO2 (R07758, EC 2.3.1.199). Catalysed by fatty acid elongase 2: AGOS_AFR624W; fatty acid elongase 3: AGOS_AFR586W.
* 3-Oxostearoyl-CoA => 3-Hydroxyoctadecanoyl-CoA. 3-Oxostearoyl-CoA + NADPH + H+ <=> 3-Hydroxyoctadecanoyl-CoA + NADP+ (R07759, EC 1.1.1.330). Catalysed by 17beta-estradiol 17-dehydrogenase / very-long-chain 3-oxoacyl-CoA reductase: AGOS_ADR059C.
* 3-Hydroxyoctadecanoyl-CoA => (2E)-Octadecenoyl-CoA. 3-Hydroxyoctadecanoyl-CoA <=> (2E)-Octadecenoyl-CoA + H2O (R07760, EC 4.2.1.134). Catalysed by very-long-chain (3R)-3-hydroxyacyl-CoA dehydratase: AGOS_AFR090W.
* (2E)-Octadecenoyl-CoA => Stearoyl-CoA. (2E)-Octadecenoyl-CoA + NADPH + H+ <=> Stearoyl-CoA + NADP+ (R07761, EC 1.3.1.93). Catalysed by very-long-chain enoyl-CoA reductase: AGOS_AER215W.
* Links Stearoyl-CoA and Oleoyl-CoA. Stearoyl-CoA + 2 Ferrocytochrome b5 + Oxygen + 2 H+ <=> Oleoyl-CoA + 2 Ferricytochrome b5 + 2 H2O (R02222, EC 1.14.19.1). Catalysed by stearoyl-CoA desaturase (Delta-9 desaturase): AGOS_AAL078W, AGOS_AAR153C.
* Links Oleoyl-CoA and Linoleoyl-CoA. Oleoyl-CoA + 2 Ferrocytochrome b5 + Oxygen + 2 H+ <=> Linoleoyl-CoA + 2 Ferricytochrome b5 + 2 H2O (R11043, EC 1.14.19.6). Catalysed by omega-6 fatty acid desaturase / acyl-lipid omega-6 desaturase (Delta-12 desaturase): AGOS_AFR589C.

This pathway is Fatty acid metabolism - Eremothecium gossypii.
KEGG pathway ago01212
Class: Pathway map

[Modules complete in this genome]
* beta-Oxidation, acyl-CoA synthesis (M00086)
* Fatty acid elongation in endoplasmic reticulum (M00415)
* Fatty acid biosynthesis, initiation (M00082)
* Fatty acid biosynthesis, elongation (M00083)
* Fatty acid biosynthesis in mitochondria, fungi (M00874)
